One subsystem of 1348429.0 (lanl/friendlyNets), a genome-scale metabolic model of Effusibacillus lacus: 12 reactions and 9 genes.
The model file names no subsystems; reactions are grouped by the subsystem or pathway that their identifiers have in BiGG, VMH, KEGG or MetaCyc, so a group may be only a fragment of its pathway.

reaction | equation | compartment | EC | gene rule | PMID
1-Deoxy-D-xylulose-5-phosphate isomeroreductase | 2-C-methyl-D-erythritol4-phosphate + NADP <-> 1-deoxy-D-xylulose5-phosphate + NADPH + H+ | cytosol | 1.1.1.267 | WP_096182284.1 | -
CTP: 2-C-Methyl-D-erythritol 4-phosphate cytidylyltransferase | CTP + 2-C-methyl-D-erythritol4-phosphate -> PPi + 4--cytidine5-diphospho-2-C-methyl-D-erythritol | cytosol | 2.7.7.60 | WP_096181053.1 | -
ATP:4-(Cytidine 5'-diphospho)-2-C-methyl-D-erythritol 2-phosphotransferase | 4--cytidine5-diphospho-2-C-methyl-D-erythritol + ATP -> ADP + H+ + 2-phospho-4--cytidine5-diphospho-2-C-methyl-D-erythritol | cytosol | 2.7.1.148 | WP_096180374.1 | -
2-Phospho-4-(cytidine 5'-diphospho)-2-C-methyl-D-erythritol CMP-lyase (cyclizing) | 2-phospho-4--cytidine5-diphospho-2-C-methyl-D-erythritol <-> 2-C-methyl-D-erythritol2-4-cyclodiphosphate + CMP | cytosol | 4.6.1.12 | WP_096181039.1 | -
(E)-4-hydroxy-3-methylbut-2-en-1-yl-diphosphate:oxidized ferredoxinoxidoreductase (hydrating) | 2 H+ + 2-C-methyl-D-erythritol2-4-cyclodiphosphate + 2 Reducedferredoxin -> H2O + 1-Hydroxy-2-methyl-2-butenyl 4-diphosphate + 2 Oxidizedferredoxin | cytosol | 1.17.7.1 | - | -
1-hydroxy-2-methyl-2-(E)-butenyl 4-diphosphate reductase (dmpp) | 1-Hydroxy-2-methyl-2-butenyl 4-diphosphate + NADH + H+ -> H2O + NAD + DMAPP | cytosol | 1.17.1.2 | WP_096181916.1 | -
Isopentenyl-diphosphate delta3-delta2-isomerase | Isopentenyldiphosphate <-> DMAPP | cytosol | 5.3.3.2 | WP_096183590.1 | -
Dimethylallyl-diphosphate:isopentenyl-diphosphate | Isopentenyldiphosphate + DMAPP -> PPi + H+ + Geranyldiphosphate | cytosol | 2.5.1.1 | - | -
Geranyl-diphosphate:isopentenyl-diphosphate geranyltrans-transferase | Geranyldiphosphate + Isopentenyldiphosphate -> PPi + H+ + Farnesyldiphosphate | cytosol | 2.5.1.10 | WP_096182641.1 | -
(2E,6E)-farnesyl-diphosphate:isopentenyl-diphosphate farnesyltranstransferase (adding 4 isopentenyl units) | 4 Isopentenyldiphosphate + Farnesyldiphosphate -> 4 PPi + 4 H+ + all-trans-Heptaprenyl diphosphate | cytosol | 2.5.1.30 | WP_096181415.1 or WP_096181422.1 | -
isopentenyl-diphosphate:NAD(P)+ oxidoreductase | NADPH + H+ + 1-Hydroxy-2-methyl-2-butenyl 4-diphosphate -> H2O + NADP + Isopentenyldiphosphate | cytosol | 1.17.1.2 | WP_096181916.1 | -
(2E,6E)-farnesyl-diphosphate:isopentenyl-diphosphate cistransferase (adding 8 isopentenyl units) | 7 Isopentenyldiphosphate + trans,trans,cis-Geranylgeranyl diphosphate -> 7 PPi + 7 H+ + Bactoprenyl diphosphate | cytosol | 2.5.1.31 | - | -

Subsystem: Terpenoid backbone biosynthesis